One subsystem of Paenibacillus_graminis_C4D1M (opencobra/cobratoolbox), a genome-scale metabolic model of Paenibacillus graminis: 19 reactions and 20 genes.

1. alpha-amylase, extracellular (strch1 -> strch2)
   8 H2O + starch, structure 1 (1,6-{7[1,4-Glc], 4[1,4-Glc]}) -> 8 D-glucose + starch, structure 2 (1,6-{2[1,4-Glc], [1,4-Glc]})  (extracellular space)

2. oligo-1,6-glucosidase (strch2 ->strch3), extracellular
   H2O + starch, structure 2 (1,6-{2[1,4-Glc], [1,4-Glc]}) -> D-glucose + Maltose  (extracellular space)

3. alpha-amylase, extracellular (glygn2 -> glygn4)
   8 H2O + glycogen, structure 2 (glycogenin-1,6-{7[1,4-Glc], 4[1,4-Glc]}) -> 8 D-glucose + glycogen, structure 4 (glycogenin-1,6-{2[1,4-Glc], [1,4-Glc]})  (extracellular space)

4. oligo-1,6-glucosidase (glygn4 -> glygn5), extracellular
   H2O + glycogen, structure 4 (glycogenin-1,6-{2[1,4-Glc], [1,4-Glc]}) -> D-glucose + glycogen, structure 5 (glycogenin-2[1,4-Glc])  (extracellular space)

5. glucoamylase, extracellular (glygn5 -> malt)
   H2O + glycogen, structure 5 (glycogenin-2[1,4-Glc]) -> Tyr-194 of apo-glycogenin protein (primer for glycogen synthesis) + Maltose  (extracellular space)

6. 1,4-beta-D-Glucan glucohydrolase, EC 3.2.1.21, 3.2.1.74
   H2O + cellobiose -> 2 D-glucose  (cytosol)
   Genes: g.1267.peg.1149

7. 1,4-beta-D-Glucan glucohydrolase, reversible
   H2O + cellobiose <-> 2 beta D-glucose  (cytosol)
   Genes: g.1267.peg.1149

8. beta-fructofuranosidase, EC 3.2.1.26
   H2O + Sucrose 6-phosphate -> D-Glucose 6-phosphate + D-Fructose  (cytosol)
   Genes: g.1267.peg.3641

9. alpha,alpha-trehalose-phosphate synthase (UDP-forming), EC 2.4.1.15
   D-Glucose 6-phosphate + UDPglucose -> H+ + UDP + alpha,alpha-Trehalose 6-phosphate  (cytosol)
   Genes: g.1267.peg.5322 or g.1267.peg.1233 or g.1267.peg.568 or g.1267.peg.5433

10. trehalose-phosphatase, EC 3.1.3.12
   H2O + alpha,alpha-Trehalose 6-phosphate -> phosphate + Trehalose  (cytosol)
   Genes: g.1267.peg.5620 or g.1267.peg.2157

11. maltose trehalose isomerase, EC 5.4.99.16
   Trehalose <-> Maltose  (cytosol)
   Genes: (g.1267.peg.4167 or g.1267.peg.456) or g.1267.peg.523

12. Amylomaltase (maltotriose), EC 2.4.1.25
   Maltose + maltotriose -> D-glucose + Maltotetraose  (cytosol)
   Genes: g.1267.peg.991

13. Amylomaltase (maltotetraose), EC 2.4.1.25
   Maltose + Maltotetraose -> D-glucose + maltopentaose  (cytosol)
   Genes: g.1267.peg.991

14. Amylomaltase (maltopentaose), EC 2.4.1.25
   Maltose + maltopentaose -> D-glucose + Maltohexaose  (cytosol)
   Genes: g.1267.peg.991

15. Amylomaltase (maltohexaose), EC 2.4.1.25
   Maltose + Maltohexaose -> D-glucose + maltoheptaose  (cytosol)
   Genes: g.1267.peg.991

16. alpha-glucosidase, EC 3.2.1.20
   H2O + Maltose -> 2 D-glucose  (cytosol)
   Genes: g.1267.peg.6013 or g.1267.peg.4509

17. alpha,alpha-trehalase, EC 3.2.1.28
   H2O + Trehalose -> 2 D-glucose  (cytosol)
   Genes: g.1267.peg.3182 or g.1267.peg.3033

18. glycogen synthase (ADPGlc), EC 2.4.1.21
   ADP alpha-D-glucoside(2-) -> H+ + ADP + Glycogen  (cytosol)
   Genes: g.1267.peg.4802 or g.1267.peg.4077

19. glycogen phosphorylase
   phosphate + Glycogen -> D-Glucose 1-phosphate  (cytosol)
   Genes: g.1267.peg.1810 or g.1267.peg.4936

Genes: g.1267.peg.991, g.1267.peg.1149, g.1267.peg.3641, g.1267.peg.1810, g.1267.peg.4936, g.1267.peg.4802, g.1267.peg.4077, g.1267.peg.6013, g.1267.peg.4509, g.1267.peg.4167, g.1267.peg.456, g.1267.peg.523, g.1267.peg.5620, g.1267.peg.2157, g.1267.peg.5322, g.1267.peg.1233, g.1267.peg.568, g.1267.peg.5433, g.1267.peg.3182, g.1267.peg.3033

Subsystem: Starch and sucrose metabolism